# Cardiolipin Biosynthesis CL(a-13:0/14:0/i-18:0/21:0) (SMP0309658)

Organism: Mus musculus
Category: Metabolite Pathway / Metabolic

## Summary
Cardiolipin (CL) is an important component of the inner mitochondrial membrane where it constitutes about 20% of the total lipid composition. It is essential for the optimal function of numerous enzymes that are involved in mitochondrial energy metabolism (Wikipedia). Cardiolipin biosynthesis occurs mainly in the mitochondria, but there also exists an alternative synthesis route for CDP-diacylglycerol that takes place in the endoplasmic reticulum. This second route may supplement this pathway. All membrane-localized enzymes are coloured dark green in the image. First, dihydroxyacetone phosphate (or glycerone phosphate) from glycolysis is used by the cytosolic enzyme glycerol-3-phosphate dehydrogenase [NAD(+)] to synthesize sn-glycerol 3-phosphate. Second, the mitochondrial outer membrane enzyme glycerol-3-phosphate acyltransferase esterifies an acyl-group to the sn-1 position of sn-glycerol 3-phosphate to form 1-acyl-sn-glycerol 3-phosphate (lysophosphatidic acid or LPA). Third, the enzyme 1-acyl-sn-glycerol-3-phosphate acyltransferase converts LPA into phosphatidic acid (PA or 1,2-diacyl-sn-glycerol 3-phosphate) by esterifying an acyl-group to the sn-2 position of the glycerol backbone. PA is then transferred to the inner mitochondrial membrane to continue cardiolipin synthesis. Fourth, magnesium-dependent phosphatidate cytidylyltransferase catalyzes the conversion of PA into CDP-diacylglycerol. Fifth, CDP-diacylglycerol--glycerol-3-phosphate 3-phosphatidyltransferase synthesizes phosphatidylglycerophosphate (PGP). Sixth, phosphatidylglycerophosphatase and protein-tyrosine phosphatase dephosphorylates PGP to form phosphatidylglycerol (PG). Last, cardiolipin synthase catalyzes the synthesis of cardiolipin by transferring a phosphatidyl group from a second CDP-diacylglycerol to PG. It requires a divalent metal cation cofactor.

## References
PMID 3027100, PMID 3755721, PMID 3015943, PMID 1721057, PMID 16682971, PMID 16141072